One subsystem of Path2Models BMID000000140522, a genome-scale metabolic model of Mycoplasma suis (strain KI_3806): 9 reactions and 9 genes.
The model assigns no subsystems; reactions are grouped by the KEGG pathway of their KEGG reaction, so a group may be only a fragment of its pathway. Arrows are two-way because the pipeline did not curate directions.

reaction | equation | compartment | EC | gene rule | PMID
D-fructose-1,6-bisphosphate D-glyceraldehyde-3-phosphate-lyase (glycerone-phosphate-forming) | D-fructofuranose 1,6-bisphosphate(4-) <=> D-glyceraldehyde 3-phosphate + glycerone phosphate | intracellular | 4.1.2.13 | Msui04140 or MetaCyc_GHCI_427_MONOMER | -
D-glyceraldehyde 3-phosphate:NADP+ oxidoreductase | H2O + NADP(+) + D-glyceraldehyde 3-phosphate <=> 2 H(+) + 3-phospho-D-glycerate + NADPH | intracellular | 1.2.1.9 | MetaCyc_GHCI_31_MONOMER | -
D-Fructose 6-phosphate:D-glyceraldehyde-3-phosphate glycolaldehyde transferase | D-xylulose 5-phosphate(2-) + D-erythrose 4-phosphate(2-) <=> D-glyceraldehyde 3-phosphate + beta-D-fructofuranose 6-phosphate(2-) | intracellular | 2.2.1.1 | - | -
ATP:D-fructose-6-phosphate 1-phosphotransferase | H(+) + D-fructofuranose 1,6-bisphosphate(4-) + ADP <=> ATP + beta-D-fructofuranose 6-phosphate(2-) | intracellular | 2.7.1.11 | Msui06570 or MetaCyc_GHCI_674_MONOMER | -
alpha-D-Glucose 6-phosphate ketol-isomerase | beta-D-fructofuranose 6-phosphate(2-) <=> alpha-D-glucose 6-phosphate(2-) | intracellular | 5.3.1.9 | Msui00140 or MetaCyc_GHCI_15_MONOMER | -
alpha-D-Glucose 6-phosphate ketol-isomerase | alpha-D-glucose 6-phosphate(2-) <=> beta-D-glucose 6-phosphate(2-) | intracellular | 5.1.3.15, 5.3.1.9 | Msui00140 | -
D-Fructose-1,6-bisphosphate 1-phosphohydrolase | H2O + D-fructofuranose 1,6-bisphosphate(4-) <=> beta-D-fructofuranose 6-phosphate(2-) + phosphate | intracellular | 3.1.3.11 | Msui06570 | -
ADP:D-fructose-6-phosphate 1-phosphotransferase | H(+) + AMP + D-fructofuranose 1,6-bisphosphate(4-) <=> ADP + beta-D-fructofuranose 6-phosphate(2-) | intracellular | 2.7.1.146 | Msui06570 | -
ATP:D-ribose-5-phosphate diphosphotransferase | H(+) + AMP + 5-phosphoribosyl diphosphate <=> ATP + D-ribose 5-phosphate | intracellular | 2.7.6.1 | Msui00160 or MetaCyc_GHCI_17_MONOMER | -

Genes: Msui04140, MetaCyc_GHCI_427_MONOMER, Msui06570, MetaCyc_GHCI_674_MONOMER, Msui00140, MetaCyc_GHCI_15_MONOMER, Msui00160, MetaCyc_GHCI_17_MONOMER, MetaCyc_GHCI_31_MONOMER

Subsystem: Pentose phosphate pathway